One subsystem of AGORA2 Escherichia coli KTE61, a genome-scale metabolic model of Escherichia coli KTE61, version 2.01: 10 reactions and 7 genes.

1. N-Acetyl-D-galactosaminyl-(N-acetylneuraminyl)-D-galactosyl-D-glucosylceramide Hydrolase
   N-Acetyl-D-galactosaminyl-1,4-beta-N-acetylneuraminyl-2,3-alpha-D- galactosyl-1,4-beta-D-glucosylceramide + H2O <-> N-acetylneuraminate + GA2  (cytosol)
   Genes: WP_000871482.1

2. (N-Acetylneuraminyl)-D-galactosyl-D-glucosylceramide hydrolase
   beta-D-Galactosyl-1,4-beta-D-glucosylceramide + N-acetylneuraminate <-> alpha-N-acetylneuraminosyl-(2->3)-beta-D-galactosyl-(1->4)-beta-D-glucosylceramide(1-) + H2O  (cytosol)
   Genes: WP_000871482.1

3. beta-D-Galactosyl-1,4-beta-D-glucosylceramide galactohydrolase
   beta-D-Galactosyl-1,4-beta-D-glucosylceramide + H2O <-> D-Galactose + D-glucosyl-N-acylsphingosine  (cytosol)
   Genes: A1SU_RS20470 or WP_000177906.1

4. beta-D-Galactosyl-1,4-beta-D-glucosylceramide galactohydrolase
   beta-D-Galactosyl-1,4-beta-D-glucosylceramide + H2O <-> beta D-Galactose + D-glucosyl-N-acylsphingosine  (cytosol)
   Genes: WP_000177906.1 or A1SU_RS20470

5. Sialidase, Cytosol (Neu2)
   N-acetylneuraminosyl-D-galactosyl-N-acetyl-D-galactosaminyl-(N-acetylneuraminosyl)-D-galactosyl-D-glucosylceramide dianion + H2O -> N-acetylneuraminate + ganglioside GM1  (cytosol)
   Genes: WP_000871482.1

6. Serine C-Palmitoyltransferase, EC 2.3.1.50
   H+ + Palmitoyl-CoA (n-C16:0CoA) + L-serine -> (2S)-1-hydroxy-3-oxooctadecan-2-aminium + CO2 + CoA  (cytosol)
   Genes: WP_016239742.1

7. S-Adenosyl-L-Methionine:Methylethanolamine Phosphate N-Methyltransferase, EC 2.1.1.103
   N-methylethanolaminium phosphate(1-) + S-Adenosyl-L-methionine <-> Phosphodimethylethanolamine + S-Adenosyl-L-homocysteine + 2 H+  (cytosol)
   Genes: WP_000138994.1

8. S-Adenosyl-L-Methionine:Phosphodimethylethanolamine N-Methyltransferase, EC 2.1.1.103
   Phosphodimethylethanolamine + S-Adenosyl-L-methionine <-> S-Adenosyl-L-homocysteine + choline phosphate(1-)  (cytosol)
   Genes: WP_000138994.1

9. Sphingomyelin Phosphodiesterase, EC 3.1.4.12
   H2O + sphingomyelin betaine -> choline phosphate(1-) + N-acylsphingosine + H+  (cytosol)
   Genes: A1SU_RS00335

10. Sphingomyelin Synthase (Homo Sapiens)
   N-acylsphingosine + Phosphatidylcholine -> diglyceride + sphingomyelin betaine  (cytosol)
   Genes: WP_000461657.1

Genes: WP_000871482.1, A1SU_RS20470, WP_000177906.1, A1SU_RS00335, WP_016239742.1, WP_000461657.1, WP_000138994.1

Subsystem: Sphingolipid metabolism